Glycerophospholipid metabolism in an organism or community that the file does not name
Subsystem of universe_archaea (cdanielmachado/carveme), a genome-scale metabolic model of an organism or community that the file does not name. It holds 148 reactions.
The model file names no subsystems; reactions are grouped by the subsystem or pathway that their identifiers have in BiGG, VMH, KEGG or MetaCyc, so a group may be only a fragment of its pathway.

1. 2 acyl acyl carrier protein glycerophospho glycerol acyltransferase  n C160 (2AACLPGT180)
   2-Acyl-sn-glycero-3-phosphoglycerol (n-C18:0) + Octadecanoyl-ACP (n-C18:0ACP) -> Acyl carrier protein + Phosphatidylglycerol (dioctadecanoyl, n-C18:0)  (cytosol)

2. 2 acyl acyl carrier protein glycerophospho glycerol acyltransferase  n C160 (2AACLPPEAT180)
   2-Acyl-sn-glycero-3-phosphoethanolamine (n-C18:0) + Octadecanoyl-ACP (n-C18:0ACP) -> Acyl carrier protein + Phosphatidylethanolamine (dioctadecanoyl, n-C18:0)  (cytosol)

3. 2-acyl-glycerophospho-ethanolamine acyltransferase (n-C12:0) (2AGPEAT120)
   2-Acyl-sn-glycero-3-phosphoethanolamine (n-C12:0) + ATP + Dodecanoate (n-C12:0) -> AMP + Phosphatidylethanolamine (didodecanoyl, n-C12:0) + Diphosphate  (cytosol)

4. 2-acyl-glycerophospho-ethanolamine acyltransferase (n-C14:0) (2AGPEAT140)
   2-Acyl-sn-glycero-3-phosphoethanolamine (n-C14:0) + ATP + Tetradecanoate (n-C14:0) -> AMP + Phosphatidylethanolamine (ditetradecanoyl, n-C14:0) + Diphosphate  (cytosol)

5. 2-acyl-glycerophospho-ethanolamine acyltransferase (n-C14:1) (2AGPEAT141)
   2-Acyl-sn-glycero-3-phosphoethanolamine (n-C14:1) + ATP + Tetradecenoate (n-C14:1) -> AMP + Phosphatidylethanolamine (ditetradec-7-enoyl, n-C14:1) + Diphosphate  (cytosol)

6. 2-acyl-glycerophospho-ethanolamine acyltransferase (n-C16:0) (2AGPEAT160), EC 2.3.1.40
   2-Acyl-sn-glycero-3-phosphoethanolamine (n-C16:0) + ATP + Hexadecanoate (n-C16:0) -> AMP + Phosphatidylethanolamine (dihexadecanoyl, n-C16:0) + Diphosphate  (cytosol)

7. 2-acyl-glycerophospho-ethanolamine acyltransferase (n-C16:1) (2AGPEAT161)
   2-Acyl-sn-glycero-3-phosphoethanolamine (n-C16:1) + ATP + Hexadecenoate (n-C16:1) -> AMP + Phosphatidylethanolamine (dihexadec-9enoyl, n-C16:1) + Diphosphate  (cytosol)

8. 2-acyl-glycerophospho-ethanolamine acyltransferase (n-C18:1) (2AGPEAT181)
   2-Acyl-sn-glycero-3-phosphoethanolamine (n-C18:1) + ATP + Octadecenoate (n-C18:1) -> AMP + Phosphatidylethanolamine (dioctadec-11-enoyl, n-C18:1) + Diphosphate  (cytosol)

9. 2-acyl-glycerophospho-glycerol acyltransferase (n-C12:0) (2AGPGAT120)
   2-Acyl-sn-glycero-3-phosphoglycerol (n-C12:0) + ATP + Dodecanoate (n-C12:0) -> AMP + Phosphatidylglycerol (didodecanoyl, n-C12:0) + Diphosphate  (cytosol)

10. 2-acyl-glycerophospho-glycerol acyltransferase (n-C14:0) (2AGPGAT140)
   2-Acyl-sn-glycero-3-phosphoglycerol (n-C14:0) + ATP + Tetradecanoate (n-C14:0) -> AMP + Phosphatidylglycerol (ditetradecanoyl, n-C14:0) + Diphosphate  (cytosol)

11. 2-acyl-glycerophospho-glycerol acyltransferase (n-C14:1) (2AGPGAT141)
   2-Acyl-sn-glycero-3-phosphoglycerol (n-C14:1) + ATP + Tetradecenoate (n-C14:1) -> AMP + Phosphatidylglycerol (ditetradec-7-enoyl, n-C14:1) + Diphosphate  (cytosol)

12. 2-acyl-glycerophospho-glycerol acyltransferase (n-C16:0) (2AGPGAT160)
   2-Acyl-sn-glycero-3-phosphoglycerol (n-C16:0) + ATP + Hexadecanoate (n-C16:0) -> AMP + Phosphatidylglycerol (dihexadecanoyl, n-C16:0) + Diphosphate  (cytosol)

13. Cardiolipin synthase (n-C16:0) (CLPNS160)
   2 Phosphatidylglycerol (dihexadecanoyl, n-C16:0) <-> Cardiolipin (tetrahexadecanoyl, n-C16:0) + Glycerol  (cytosol)

14. CLS
   CDP-1,2-dihexadecanoylglycerol + Phosphatidylglycerol (dihexadecanoyl, n-C16:0) <-> Cardiolipin (tetrahexadecanoyl, n-C16:0) + CMP + H+  (cytosol)

15. 2-acyl-glycerophospho-glycerol acyltransferase (n-C16:1) (2AGPGAT161)
   2-Acyl-sn-glycero-3-phosphoglycerol (n-C16:1) + ATP + Hexadecenoate (n-C16:1) -> AMP + Phosphatidylglycerol (dihexadec-9-enoyl, n-C16:1) + Diphosphate  (cytosol)

16. 2-acyl-glycerophospho-glycerol acyltransferase (n-C18:1) (2AGPGAT181)
   2-Acyl-sn-glycero-3-phosphoglycerol (n-C18:1) + ATP + Octadecenoate (n-C18:1) -> AMP + Phosphatidylglycerol (dioctadec-11-enoyl, n-C18:1) + Diphosphate  (cytosol)

17. Acyl-(acyl carrier protein):phosphate acyltransferase (C18:0) (ACPPAT180)
   H+ + Octadecanoyl-ACP (n-C18:0ACP) + Phosphate -> Acyl carrier protein + Octadecanoyl-phosphate (n-C18:0)  (cytosol)

18. Acyl-phosphate:glycerol-3-phosphate acyltransferase (C18:0) (APG3PAT180)
   Glycerol 3-phosphate + Octadecanoyl-phosphate (n-C18:0) -> 1-octadecanoyl-sn-glycerol 3-phosphate + H+ + Phosphate  (cytosol)

19. 1-octadecanoyl-sn-glycerol 3-phosphate O-acyltransferase (n-C18:0) (AGPAT180), EC 2.3.1.51
   1-octadecanoyl-sn-glycerol 3-phosphate + Octadecanoyl-ACP (n-C18:0ACP) -> Acyl carrier protein + 1,2-dioctadecanoyl-sn-glycerol 3-phosphate  (cytosol)

20. CDP-diacylglycerol synthetase (n-C18:0) (DASYN180), EC 2.7.7.41
   CTP + H+ + 1,2-dioctadecanoyl-sn-glycerol 3-phosphate -> CDP-1,2-dioctadecanoylglycerol + Diphosphate  (cytosol)

21. CDP-Diacylglycerol pyrophostatase (n-C18:0) (CDAPPA180), EC 3.6.1.26
   CDP-1,2-dioctadecanoylglycerol + H2O -> CMP + 2 H+ + 1,2-dioctadecanoyl-sn-glycerol 3-phosphate  (cytosol)

22. Phosphatidate phosphatase (n-C18:0) (PAPA180)
   H2O + 1,2-dioctadecanoyl-sn-glycerol 3-phosphate -> 1,2-Diacyl-sn-glycerol (dioctadecanoyl, n-C18:0) + Phosphate  (cytosol)

23. Diacylglycerol kinase (n-C18:0) (DAGK180)
   1,2-Diacyl-sn-glycerol (dioctadecanoyl, n-C18:0) + ATP -> ADP + H+ + 1,2-dioctadecanoyl-sn-glycerol 3-phosphate  (cytosol)

24. Phosphatidylglycerol synthase (n-C18:0) (PGSA180), EC 2.7.8.5
   CDP-1,2-dioctadecanoylglycerol + Glycerol 3-phosphate -> CMP + H+ + Phosphatidylglycerophosphate (dioctadecanoyl, n-C18:0)  (cytosol)

25. Phosphatidylglycerol phosphate phosphatase (n-C18:0) (PGPP180), EC 3.1.3.27
   H2O + Phosphatidylglycerophosphate (dioctadecanoyl, n-C18:0) -> Phosphatidylglycerol (dioctadecanoyl, n-C18:0) + Phosphate  (cytosol)

26. Phosphatidylserine syntase (n-C18:0) (PSSA180), EC 2.7.8.8
   CDP-1,2-dioctadecanoylglycerol + L-Serine -> CMP + H+ + Phosphatidylserine (dioctadecanoyl, n-C18:0)  (cytosol)

27. Phosphatidylserine decarboxylase (n-C18:0) (PSD180), EC 4.1.1.65
   H+ + Phosphatidylserine (dioctadecanoyl, n-C18:0) -> CO2 + Phosphatidylethanolamine (dioctadecanoyl, n-C18:0)  (cytosol)

28. Acylphosphatase (C18:0) (APH180)
   H2O + Octadecanoyl-phosphate (n-C18:0) -> 2 H+ + Octadecanoate (n-C18:0) + Phosphate  (cytosol)

29. 2-acyl-glycerophospho-ethanolamine acyltransferase (n-C18:0) (2AGPEAT180), EC 2.3.1.40
   2-Acyl-sn-glycero-3-phosphoethanolamine (n-C18:0) + ATP + Octadecanoate (n-C18:0) -> AMP + Phosphatidylethanolamine (dioctadecanoyl, n-C18:0) + Diphosphate  (cytosol)

30. 2-acyl-glycerophospho-glycerol acyltransferase (n-C18:0) (2AGPGAT180)
   2-Acyl-sn-glycero-3-phosphoglycerol (n-C18:0) + ATP + Octadecanoate (n-C18:0) -> AMP + Phosphatidylglycerol (dioctadecanoyl, n-C18:0) + Diphosphate  (cytosol)

31. Aldose reductase (acetol) (ALR4x)
   Acetol cytosol + H+ + NADH -> (R)-Propane-1,2-diol + NAD+  (cytosol)

32. Glycerophosphodiester phosphodiesterase (Glycerophosphocholine) (GPDDA1), EC 3.1.4.2, 3.1.4.46
   Sn-Glycero-3-phosphocholine + H2O -> Choline + Glycerol 3-phosphate + H+  (cytosol)

33. Choline kinase (CHOLK), EC 2.7.1.32
   ATP + Choline -> ADP + Choline phosphate + H+  (cytosol)

34. Choline phosphate phosphatase (CHLP), EC 3.1.3.75
   Choline phosphate + H2O -> Choline + Phosphate  (cytosol)

35. Glycerol-3-phosphate acyltransferase (C18:0) (G3PAT180), EC 2.3.1.15
   Glycerol 3-phosphate + Octadecanoyl-ACP (n-C18:0ACP) -> 1-octadecanoyl-sn-glycerol 3-phosphate + Acyl carrier protein  (cytosol)

36. Glycerol 3 phosphate dehydrogenase  NAD (G3PD1ir), EC 1.1.1.8, 1.1.1.94
   Dihydroxyacetone phosphate + H+ + NADH <-> Glycerol 3-phosphate + NAD+  (cytosol)

37. Glycerol 3 phosphate dehydrogenase  menaquinone 7 (G3PD4)
   Glycerol 3-phosphate + Menaquinone 7 -> Dihydroxyacetone phosphate + Menaquinol 7  (cytosol)

38. Phosphatidylglycerol synthase (n-C12:0) (PGSA120), EC 2.7.8.5
   CDP-1,2-didodecanoylglycerol + Glycerol 3-phosphate -> CMP + H+ + Phosphatidylglycerophosphate (didodecanoyl, n-C12:0)  (cytosol)

39. Phosphatidylglycerol phosphate phosphatase (n-C14:0) (PGPP120), EC 3.1.3.27
   H2O + Phosphatidylglycerophosphate (didodecanoyl, n-C12:0) -> Phosphatidylglycerol (didodecanoyl, n-C12:0) + Phosphate  (cytosol)

40. Phosphatidylglycerol synthase (n-C14:0) (PGSA140)
   CDP-1,2-ditetradecanoylglycerol + Glycerol 3-phosphate -> CMP + H+ + Phosphatidylglycerophosphate (ditetradecanoyl, n-C14:0)  (cytosol)

41. Phosphatidylglycerol phosphate phosphatase (n-C14:0) (PGPP140)
   H2O + Phosphatidylglycerophosphate (ditetradecanoyl, n-C14:0) -> Phosphatidylglycerol (ditetradecanoyl, n-C14:0) + Phosphate  (cytosol)

42. Phosphatidylglycerol synthase (n-C14:1) (PGSA141)
   CDP-1,2-ditetradec-7-enoylglycerol + Glycerol 3-phosphate -> CMP + H+ + Phosphatidylglycerophosphate (ditetradec-7-enoyl, n-C14:1)  (cytosol)

43. Phosphatidylglycerol phosphate phosphatase (n-C14:1) (PGPP141)
   H2O + Phosphatidylglycerophosphate (ditetradec-7-enoyl, n-C14:1) -> Phosphatidylglycerol (ditetradec-7-enoyl, n-C14:1) + Phosphate  (cytosol)

44. Phosphatidylglycerol synthase (n-C16:0) (PGSA160), EC 2.7.8.5
   CDP-1,2-dihexadecanoylglycerol + Glycerol 3-phosphate -> CMP + H+ + Phosphatidylglycerophosphate (dihexadecanoyl, n-C16:0)  (cytosol)

45. Phosphatidylglycerol phosphate phosphatase (n-C16:0) (PGPP160), EC 3.1.3.27
   H2O + Phosphatidylglycerophosphate (dihexadecanoyl, n-C16:0) -> Phosphatidylglycerol (dihexadecanoyl, n-C16:0) + Phosphate  (cytosol)

46. Phosphatidylglycerol synthase (n-C16:1) (PGSA161), EC 2.7.8.5
   CDP-1,2-dihexadec-9-enoylglycerol + Glycerol 3-phosphate -> CMP + H+ + Phosphatidylglycerophosphate (dihexadec-9-enoyl, n-C16:1)  (cytosol)

47. Phosphatidylglycerol phosphate phosphatase (n-C16:1) (PGPP161), EC 3.1.3.27
   H2O + Phosphatidylglycerophosphate (dihexadec-9-enoyl, n-C16:1) -> Phosphatidylglycerol (dihexadec-9-enoyl, n-C16:1) + Phosphate  (cytosol)

48. Phosphatidylglycerol synthase (n-C18:1) (PGSA181), EC 2.7.8.5
   CDP-1,2-dioctadec-11-enoylglycerol + Glycerol 3-phosphate -> CMP + H+ + Phosphatidylglycerophosphate (dioctadec-11-enoyl, n-C18:1)  (cytosol)

49. Phosphatidylglycerol phosphate phosphatase (n-C18:1) (PGPP181), EC 3.1.3.27
   H2O + Phosphatidylglycerophosphate (dioctadec-11-enoyl, n-C18:1) -> Phosphatidylglycerol (dioctadec-11-enoyl, n-C18:1) + Phosphate  (cytosol)

50. Glycerophosphodiester phosphodiesterase (Glycerophosphocholine) (GPDDA1pp), EC 3.1.4.2, 3.1.4.46
   Sn-Glycero-3-phosphocholine + H2O -> Choline + Glycerol 3-phosphate + H+  (periplasm)

51. Glycerophosphodiester phosphodiesterase (Glycerophosphoserine) (GPDDA3), EC 3.1.4.46
   Glycerophosphoserine + H2O -> Glycerol 3-phosphate + H+ + L-Serine  (cytosol)

52. Glycerophosphodiester phosphodiesterase (Glycerophosphoserine) (GPDDA3pp), EC 3.1.4.46
   Glycerophosphoserine + H2O -> Glycerol 3-phosphate + H+ + L-Serine  (periplasm)

53. Glycerophosphodiester phosphodiesterase (Glycerophosphoinositol) (GPDDA5), EC 3.1.4.44
   Sn-Glycero-3-phospho-1-inositol + H2O -> Glycerol 3-phosphate + H+ + Myo-Inositol  (cytosol)

54. CDPPT160
   CDP-1,2-dihexadecanoylglycerol + Myo-Inositol -> CMP + H+ + Phosphatidyl 1D myo inositol  (cytosol)

55. Glycerophosphodiester phosphodiesterase (Glycerophosphoinositol) (GPDDA5pp), EC 3.1.4.44
   Sn-Glycero-3-phospho-1-inositol + H2O -> Glycerol 3-phosphate + H+ + Myo-Inositol  (periplasm)

56. Lysophospholipase L2 (2-acylglycerophosphotidate, n-C18:0) (LPLIPAL2A180), EC 3.1.1.5
   2-octadecanoyl-sn-glycerol 3-phosphate + H2O -> Glycerol 3-phosphate + 2 H+ + Octadecanoate (n-C18:0)  (cytosol)

57. Lysophospholipase L2 (2-acylglycerophosphoethanolamine, n-C18:0) (LPLIPAL2E180), EC 3.1.1.5
   2-Acyl-sn-glycero-3-phosphoethanolamine (n-C18:0) + H2O -> Sn-Glycero-3-phosphoethanolamine + H+ + Octadecanoate (n-C18:0)  (cytosol)

58. Glycerophosphodiester phosphodiesterase (Glycerophosphoethanolamine) (GPDDA2), EC 3.1.4.2, 3.1.4.46
   Sn-Glycero-3-phosphoethanolamine + H2O -> Ethanolamine + Glycerol 3-phosphate + H+  (cytosol)

59. Lysophospholipase L2 (2-acylglycerophosphoglycerol, n-C18:0) (LPLIPAL2G180)
   2-Acyl-sn-glycero-3-phosphoglycerol (n-C18:0) + H2O -> Glycerophosphoglycerol + H+ + Octadecanoate (n-C18:0)  (cytosol)

60. Glycerophosphodiester phosphodiesterase (Glycerophosphoglycerol) (GPDDA4), EC 3.1.4.46
   Glycerophosphoglycerol + H2O -> Glycerol 3-phosphate + Glycerol + H+  (cytosol)

61. Phosphatidylglycerol phosphate phosphatase (periplasm, n-C14:0) (PGPP120pp), EC 3.1.3.27
   H2O + Phosphatidylglycerophosphate (didodecanoyl, n-C12:0) -> Phosphatidylglycerol (didodecanoyl, n-C12:0) + Phosphate  (periplasm)

62. Cardiolipin synthase (periplasmic, n-C12:0) (CLPNS120pp)
   2 Phosphatidylglycerol (didodecanoyl, n-C12:0) <-> Cardiolipin (tetradodecanoyl, n-C12:0) + Glycerol  (periplasm)

63. Cardiolipin hydrolase (periplasm, n-C12:0) (CLPNH120pp)
   Cardiolipin (tetradodecanoyl, n-C12:0) + H2O -> H+ + 1,2-didodecanoyl-sn-glycerol 3-phosphate + Phosphatidylglycerol (didodecanoyl, n-C12:0)  (periplasm)

64. Phosphatidate phosphatase (periplasmic, n-C12:0) (PAPA120pp)
   H2O + 1,2-didodecanoyl-sn-glycerol 3-phosphate -> 1,2-Diacyl-sn-glycerol (didodecanoyl, n-C12:0) + Phosphate  (periplasm)

65. Phospholipase A1 (phosphatidylglycerol, n-C12:0) (periplasm) (PLIPA1G120pp)
   H2O + Phosphatidylglycerol (didodecanoyl, n-C12:0) -> 2-Acyl-sn-glycero-3-phosphoglycerol (n-C12:0) + Dodecanoate (n-C12:0) + H+  (periplasm)

66. Cardiolipin synthase (periplasmic, n-C14:0) (CLPNS140pp)
   2 Phosphatidylglycerol (ditetradecanoyl, n-C14:0) <-> Cardiolipin (tetratetradecanoyl, n-C14:0) + Glycerol  (periplasm)

67. Cardiolipin hydrolase (periplasm, n-C14:0) (CLPNH140pp)
   Cardiolipin (tetratetradecanoyl, n-C14:0) + H2O -> H+ + 1,2-ditetradecanoyl-sn-glycerol 3-phosphate + Phosphatidylglycerol (ditetradecanoyl, n-C14:0)  (periplasm)

68. Phosphatidate phosphatase (periplasmic, n-C14:0) (PAPA140pp)
   H2O + 1,2-ditetradecanoyl-sn-glycerol 3-phosphate -> 1,2-Diacyl-sn-glycerol (ditetradecanoyl, n-C14:0) + Phosphate  (periplasm)

69. Phospholipase A1 (phosphatidylglycerol, n-C14:0) (periplasm) (PLIPA1G140pp)
   H2O + Phosphatidylglycerol (ditetradecanoyl, n-C14:0) -> 2-Acyl-sn-glycero-3-phosphoglycerol (n-C14:0) + H+ + Tetradecanoate (n-C14:0)  (periplasm)

70. Cardiolipin synthase (periplasmic, n-C14:1) (CLPNS141pp)
   2 Phosphatidylglycerol (ditetradec-7-enoyl, n-C14:1) <-> Cardiolipin (tetratetradec-7-enoyl, n-C14:1) + Glycerol  (periplasm)

71. Cardiolipin hydrolase (periplasm, n-C14:1) (CLPNH141pp)
   Cardiolipin (tetratetradec-7-enoyl, n-C14:1) + H2O -> H+ + 1,2-ditetradec-7-enoyl-sn-glycerol 3-phosphate + Phosphatidylglycerol (ditetradec-7-enoyl, n-C14:1)  (periplasm)

72. Phosphatidate phosphatase (periplasmic, n-C14:1) (PAPA141pp)
   H2O + 1,2-ditetradec-7-enoyl-sn-glycerol 3-phosphate -> 1,2-Diacyl-sn-glycerol (ditetradec-7-enoyl, n-C14:1) + Phosphate  (periplasm)

73. Phospholipase A1 (phosphatidylglycerol, n-C14:1) (periplasm) (PLIPA1G141pp)
   H2O + Phosphatidylglycerol (ditetradec-7-enoyl, n-C14:1) -> 2-Acyl-sn-glycero-3-phosphoglycerol (n-C14:1) + H+ + Tetradecenoate (n-C14:1)  (periplasm)

74. Cardiolipin synthase (periplasmic, n-C16:0) (CLPNS160pp)
   2 Phosphatidylglycerol (dihexadecanoyl, n-C16:0) <-> Cardiolipin (tetrahexadecanoyl, n-C16:0) + Glycerol  (periplasm)

75. Cardiolipin hydrolase (periplasm, n-C16:0) (CLPNH160pp)
   Cardiolipin (tetrahexadecanoyl, n-C16:0) + H2O -> H+ + 1,2-dihexadecanoyl-sn-glycerol 3-phosphate + Phosphatidylglycerol (dihexadecanoyl, n-C16:0)  (periplasm)

76. Phosphatidate phosphatase (periplasmic, n-C16:0) (PAPA160pp), EC 3.1.3.4
   H2O + 1,2-dihexadecanoyl-sn-glycerol 3-phosphate -> 1,2-Diacyl-sn-glycerol (dihexadecanoyl, n-C16:0) + Phosphate  (periplasm)

77. Phospholipase A1 (phosphatidylglycerol, n-C16:0) (periplasm) (PLIPA1G160pp)
   H2O + Phosphatidylglycerol (dihexadecanoyl, n-C16:0) -> 2-Acyl-sn-glycero-3-phosphoglycerol (n-C16:0) + H+ + Hexadecanoate (n-C16:0)  (periplasm)

78. Cardiolipin synthase (periplasmic, n-C16:1) (CLPNS161pp)
   2 Phosphatidylglycerol (dihexadec-9-enoyl, n-C16:1) <-> Cardiolipin (tetrahexadec-9-enoyl, n-C16:1) + Glycerol  (periplasm)

79. Cardiolipin hydrolase (periplasm, n-C16:1) (CLPNH161pp)
   Cardiolipin (tetrahexadec-9-enoyl, n-C16:1) + H2O -> H+ + 1,2-dihexadec-9-enoyl-sn-glycerol 3-phosphate + Phosphatidylglycerol (dihexadec-9-enoyl, n-C16:1)  (periplasm)

80. Phosphatidate phosphatase (periplasmic, n-C16:1) (PAPA161pp)
   H2O + 1,2-dihexadec-9-enoyl-sn-glycerol 3-phosphate -> 1,2-Diacyl-sn-glycerol (dihexadec-9-enoyl, n-C16:1) + Phosphate  (periplasm)

81. Phospholipase A1 (phosphatidylglycerol, n-C16:1) (periplasm) (PLIPA1G161pp)
   H2O + Phosphatidylglycerol (dihexadec-9-enoyl, n-C16:1) -> 2-Acyl-sn-glycero-3-phosphoglycerol (n-C16:1) + H+ + Hexadecenoate (n-C16:1)  (periplasm)

82. Cardiolipin synthase (periplasmic, n-C18:0) (CLPNS180pp)
   2 Phosphatidylglycerol (dioctadecanoyl, n-C18:0) <-> Cardiolipin (tetraoctadecanoyl, n-C18:0) + Glycerol  (periplasm)

83. Cardiolipin hydrolase (periplasm, n-C18:0) (CLPNH180pp)
   Cardiolipin (tetraoctadecanoyl, n-C18:0) + H2O -> H+ + 1,2-dioctadecanoyl-sn-glycerol 3-phosphate + Phosphatidylglycerol (dioctadecanoyl, n-C18:0)  (periplasm)

84. Phosphatidate phosphatase (periplasmic, n-C18:0) (PAPA180pp)
   H2O + 1,2-dioctadecanoyl-sn-glycerol 3-phosphate -> 1,2-Diacyl-sn-glycerol (dioctadecanoyl, n-C18:0) + Phosphate  (periplasm)

85. Phospholipase A1 (phosphatidate, n-C18:0) (periplasm) (PLIPA1A180pp), EC 3.1.1.32
   H2O + 1,2-dioctadecanoyl-sn-glycerol 3-phosphate -> 2-octadecanoyl-sn-glycerol 3-phosphate + Octadecanoate (n-C18:0)  (periplasm)

86. Phospholipase A2 (phosphatidate, n-C18:0) (periplasm) (PLIPA2A180pp), EC 3.1.1.4
   H2O + 1,2-dioctadecanoyl-sn-glycerol 3-phosphate -> 1-octadecanoyl-sn-glycerol 3-phosphate + H+ + Octadecanoate (n-C18:0)  (periplasm)

87. Lysophospholipase L1 (2-acylglycerophosphotidate, n-C18:0) (periplasm) (LPLIPAL1A180pp), EC 3.1.1.5
   1-octadecanoyl-sn-glycerol 3-phosphate + H2O -> Glycerol 3-phosphate + H+ + Octadecanoate (n-C18:0)  (periplasm)

88. Phospholipase A1 (phosphatidylglycerol, n-C18:0) (periplasm) (PLIPA1G180pp)
   H2O + Phosphatidylglycerol (dioctadecanoyl, n-C18:0) -> 2-Acyl-sn-glycero-3-phosphoglycerol (n-C18:0) + H+ + Octadecanoate (n-C18:0)  (periplasm)

89. Phospholipase A2 (phosphatidylglycerol, n-C18:0) (periplasm) (PLIPA2G180pp)
   H2O + Phosphatidylglycerol (dioctadecanoyl, n-C18:0) -> 1-Acyl-sn-glycero-3-phosphoglycerol (n-C18:0) + H+ + Octadecanoate (n-C18:0)  (periplasm)

90. Lysophospholipase L1 (2-acylglycerophosphoglycerol, n-C18:0) (periplasm) (LPLIPAL1G180pp)
   1-Acyl-sn-glycero-3-phosphoglycerol (n-C18:0) + H2O -> Glycerophosphoglycerol + H+ + Octadecanoate (n-C18:0)  (periplasm)

91. Glycerophosphodiester phosphodiesterase (Glycerophosphoglycerol) (GPDDA4pp), EC 3.1.4.46
   Glycerophosphoglycerol + H2O -> Glycerol 3-phosphate + Glycerol + H+  (periplasm)

92. Cardiolipin synthase (periplasmic, n-C18:1) (CLPNS181pp)
   2 Phosphatidylglycerol (dioctadec-11-enoyl, n-C18:1) <-> Cardiolipin (tetraoctadec-11-enoyl, n-C18:1) + Glycerol  (periplasm)

93. Cardiolipin hydrolase (periplasm, n-C18:1) (CLPNH181pp)
   Cardiolipin (tetraoctadec-11-enoyl, n-C18:1) + H2O -> H+ + 1,2-dioctadec-11-enoyl-sn-glycerol 3-phosphate + Phosphatidylglycerol (dioctadec-11-enoyl, n-C18:1)  (periplasm)

94. Phosphatidate phosphatase (periplasmic, n-C18:1) (PAPA181pp)
   H2O + 1,2-dioctadec-11-enoyl-sn-glycerol 3-phosphate -> 1,2-Diacyl-sn-glycerol (dioctadec-11-enoyl, n-C18:1) + Phosphate  (periplasm)

95. Phospholipase A1  phosphatidylglycerol  n C181   periplasm (PLIPA1G181d11pp)
   H2O + Phosphatidylglycerol (dioctadec-11-enoyl, n-C18:1) -> 2-Acyl-sn-glycero-3-phosphoglycerol (n-C18:1) + H+ + Vaccenic acid  (periplasm)

96. Phospholipase A1 (phosphatidylglycerol, n-C18:1) (periplasm) (PLIPA1G181pp)
   H2O + Phosphatidylglycerol (dioctadec-11-enoyl, n-C18:1) -> 2-Acyl-sn-glycero-3-phosphoglycerol (n-C18:1) + H+ + Octadecenoate (n-C18:1)  (periplasm)

97. Phosphatidylglycerol phosphate phosphatase (periplasm, n-C14:0) (PGPP140pp)
   H2O + Phosphatidylglycerophosphate (ditetradecanoyl, n-C14:0) -> Phosphatidylglycerol (ditetradecanoyl, n-C14:0) + Phosphate  (periplasm)

98. Phosphatidylglycerol phosphate phosphatase (periplasm, n-C14:1) (PGPP141pp)
   H2O + Phosphatidylglycerophosphate (ditetradec-7-enoyl, n-C14:1) -> Phosphatidylglycerol (ditetradec-7-enoyl, n-C14:1) + Phosphate  (periplasm)

99. Phosphatidylglycerol phosphate phosphatase (periplasm, n-C16:0) (PGPP160pp), EC 3.1.3.27
   H2O + Phosphatidylglycerophosphate (dihexadecanoyl, n-C16:0) -> Phosphatidylglycerol (dihexadecanoyl, n-C16:0) + Phosphate  (periplasm)

100. Phosphatidylglycerol phosphate phosphatase (periplasm, n-C16:1) (PGPP161pp), EC 3.1.3.27
   H2O + Phosphatidylglycerophosphate (dihexadec-9-enoyl, n-C16:1) -> Phosphatidylglycerol (dihexadec-9-enoyl, n-C16:1) + Phosphate  (periplasm)

101. Phosphatidylglycerol phosphate phosphatase (periplasm, n-C18:0) (PGPP180pp), EC 3.1.3.27
   H2O + Phosphatidylglycerophosphate (dioctadecanoyl, n-C18:0) -> Phosphatidylglycerol (dioctadecanoyl, n-C18:0) + Phosphate  (periplasm)

102. Phosphatidylglycerol phosphate phosphatase (periplasm, n-C18:1) (PGPP181pp), EC 3.1.3.27
   H2O + Phosphatidylglycerophosphate (dioctadec-11-enoyl, n-C18:1) -> Phosphatidylglycerol (dioctadec-11-enoyl, n-C18:1) + Phosphate  (periplasm)

103. Phospholipase A1 (phosphatidylethanolamine, n-C12:0) (periplasm) (PLIPA1E120pp)
   H2O + Phosphatidylethanolamine (didodecanoyl, n-C12:0) -> 2-Acyl-sn-glycero-3-phosphoethanolamine (n-C12:0) + Dodecanoate (n-C12:0) + H+  (periplasm)

104. Phospholipase A1 (phosphatidylethanolamine, n-C14:0) (periplasm) (PLIPA1E140pp)
   H2O + Phosphatidylethanolamine (ditetradecanoyl, n-C14:0) -> 2-Acyl-sn-glycero-3-phosphoethanolamine (n-C14:0) + H+ + Tetradecanoate (n-C14:0)  (periplasm)

105. Phospholipase A1 (phosphatidylethanolamine, n-C14:1) (periplasm) (PLIPA1E141pp)
   H2O + Phosphatidylethanolamine (ditetradec-7-enoyl, n-C14:1) -> 2-Acyl-sn-glycero-3-phosphoethanolamine (n-C14:1) + H+ + Tetradecenoate (n-C14:1)  (periplasm)

106. Phospholipase A1 (phosphatidylethanolamine, n-C16:0) (periplasm) (PLIPA1E160pp), EC 3.1.1.32
   H2O + Phosphatidylethanolamine (dihexadecanoyl, n-C16:0) -> 2-Acyl-sn-glycero-3-phosphoethanolamine (n-C16:0) + H+ + Hexadecanoate (n-C16:0)  (periplasm)

107. Phospholipase A1 (phosphatidylethanolamine, n-C16:1) (periplasm) (PLIPA1E161pp)
   H2O + Phosphatidylethanolamine (dihexadec-9enoyl, n-C16:1) -> 2-Acyl-sn-glycero-3-phosphoethanolamine (n-C16:1) + H+ + Hexadecenoate (n-C16:1)  (periplasm)

108. Phospholipase A1 (phosphatidylethanolamine, n-C18:0) (periplasm) (PLIPA1E180pp), EC 3.1.1.32
   H2O + Phosphatidylethanolamine (dioctadecanoyl, n-C18:0) -> 2-Acyl-sn-glycero-3-phosphoethanolamine (n-C18:0) + H+ + Octadecanoate (n-C18:0)  (periplasm)

109. Phospholipase A1  phosphatidylethanolamine  n C181   periplasm (PLIPA1E181d11pp)
   H2O + Phosphatidylethanolamine (dioctadec-11-enoyl, n-C18:1) -> 2-Acyl-sn-glycero-3-phosphoethanolamine (n-C18:1) + H+ + Vaccenic acid  (periplasm)

110. Phospholipase A1 (phosphatidylethanolamine, n-C18:1) (periplasm) (PLIPA1E181pp)
   H2O + Phosphatidylethanolamine (dioctadec-11-enoyl, n-C18:1) -> 2-Acyl-sn-glycero-3-phosphoethanolamine (n-C18:1) + H+ + Octadecenoate (n-C18:1)  (periplasm)

111. Phospholipase A2 (phosphatidylethanolamine, n-C18:0) (periplasm) (PLIPA2E180pp)
   H2O + Phosphatidylethanolamine (dioctadecanoyl, n-C18:0) -> 1-Acyl-sn-glycero-3-phosphoethanolamine (n-C18:0) + H+ + Octadecanoate (n-C18:0)  (periplasm)

112. Lysophospholipase L1 (2-acylglycerophosphoethanolamine, n-C18:0) (periplasm) (LPLIPAL1E180pp)
   1-Acyl-sn-glycero-3-phosphoethanolamine (n-C18:0) + H2O -> Sn-Glycero-3-phosphoethanolamine + H+ + Octadecanoate (n-C18:0)  (periplasm)

113. Glycerophosphodiester phosphodiesterase (Glycerophosphoethanolamine) (GPDDA2pp), EC 3.1.4.2, 3.1.4.46
   Sn-Glycero-3-phosphoethanolamine + H2O -> Ethanolamine + Glycerol 3-phosphate + H+  (periplasm)

114. Sulfite reductase (SO3R)
   5 H+ + 3 NADH + Sulfite -> 3 H2O + Hydrogen sulfide + 3 NAD+  (cytosol)

115. CDP-Diacylglycerol pyrophostatase (n-C12:0) (CDAPPA120), EC 3.6.1.26
   CDP-1,2-didodecanoylglycerol + H2O -> CMP + 2 H+ + 1,2-didodecanoyl-sn-glycerol 3-phosphate  (cytosol)

116. CDP-diacylglycerol synthetase (n-C12:0) (DASYN120), EC 2.7.7.41
   CTP + H+ + 1,2-didodecanoyl-sn-glycerol 3-phosphate -> CDP-1,2-didodecanoylglycerol + Diphosphate  (cytosol)

117. Phosphatidate phosphatase (n-C12:0) (PAPA120)
   H2O + 1,2-didodecanoyl-sn-glycerol 3-phosphate -> 1,2-Diacyl-sn-glycerol (didodecanoyl, n-C12:0) + Phosphate  (cytosol)

118. Diacylglycerol kinase (n-C12:0) (DAGK120)
   1,2-Diacyl-sn-glycerol (didodecanoyl, n-C12:0) + ATP -> ADP + H+ + 1,2-didodecanoyl-sn-glycerol 3-phosphate  (cytosol)

119. CDP-Diacylglycerol pyrophostatase (n-C14:0) (CDAPPA140), EC 3.6.1.26
   CDP-1,2-ditetradecanoylglycerol + H2O -> CMP + 2 H+ + 1,2-ditetradecanoyl-sn-glycerol 3-phosphate  (cytosol)

120. CDP-diacylglycerol synthetase (n-C14:0) (DASYN140), EC 2.7.7.41
   CTP + H+ + 1,2-ditetradecanoyl-sn-glycerol 3-phosphate -> CDP-1,2-ditetradecanoylglycerol + Diphosphate  (cytosol)

121. Phosphatidate phosphatase (n-C14:0) (PAPA140)
   H2O + 1,2-ditetradecanoyl-sn-glycerol 3-phosphate -> 1,2-Diacyl-sn-glycerol (ditetradecanoyl, n-C14:0) + Phosphate  (cytosol)

122. Diacylglycerol kinase (n-C14:0) (DAGK140)
   1,2-Diacyl-sn-glycerol (ditetradecanoyl, n-C14:0) + ATP -> ADP + H+ + 1,2-ditetradecanoyl-sn-glycerol 3-phosphate  (cytosol)

123. CDP-Diacylglycerol pyrophostatase (n-C14:1) (CDAPPA141), EC 3.6.1.26
   CDP-1,2-ditetradec-7-enoylglycerol + H2O -> CMP + 2 H+ + 1,2-ditetradec-7-enoyl-sn-glycerol 3-phosphate  (cytosol)

124. CDP-diacylglycerol synthetase (n-C14:1) (DASYN141), EC 2.7.7.41
   CTP + H+ + 1,2-ditetradec-7-enoyl-sn-glycerol 3-phosphate -> CDP-1,2-ditetradec-7-enoylglycerol + Diphosphate  (cytosol)

125. Phosphatidate phosphatase (n-C14:1) (PAPA141)
   H2O + 1,2-ditetradec-7-enoyl-sn-glycerol 3-phosphate -> 1,2-Diacyl-sn-glycerol (ditetradec-7-enoyl, n-C14:1) + Phosphate  (cytosol)

126. Diacylglycerol kinase (n-C14:1) (DAGK141)
   1,2-Diacyl-sn-glycerol (ditetradec-7-enoyl, n-C14:1) + ATP -> ADP + H+ + 1,2-ditetradec-7-enoyl-sn-glycerol 3-phosphate  (cytosol)

127. CDP-Diacylglycerol pyrophostatase (n-C16:0) (CDAPPA160), EC 3.6.1.26
   CDP-1,2-dihexadecanoylglycerol + H2O -> CMP + 2 H+ + 1,2-dihexadecanoyl-sn-glycerol 3-phosphate  (cytosol)

128. CDP-diacylglycerol synthetase (n-C16:0) (DASYN160), EC 2.7.7.41
   CTP + H+ + 1,2-dihexadecanoyl-sn-glycerol 3-phosphate -> CDP-1,2-dihexadecanoylglycerol + Diphosphate  (cytosol)

129. Phosphatidate phosphatase (n-C16:0) (PAPA160), EC 3.1.3.4
   H2O + 1,2-dihexadecanoyl-sn-glycerol 3-phosphate -> 1,2-Diacyl-sn-glycerol (dihexadecanoyl, n-C16:0) + Phosphate  (cytosol)

130. Diacylglycerol kinase (n-C16:0) (DAGK160), EC 2.7.1.107
   1,2-Diacyl-sn-glycerol (dihexadecanoyl, n-C16:0) + ATP -> ADP + H+ + 1,2-dihexadecanoyl-sn-glycerol 3-phosphate  (cytosol)

131. CDP-Diacylglycerol pyrophostatase (C16:0, C19:0) (CDAPPA160190)
   Cdp diacylglycerol (C16:0, C19:0) + H2O -> CMP + 2 H+ + 1,2-sn-glycerol 3-phosphate  (cytosol)

132. CDP-diacylglycerol synthetase (C16:0, C19:0) (DASYN160190)
   CTP + H+ + 1,2-sn-glycerol 3-phosphate -> Cdp diacylglycerol (C16:0, C19:0) + Diphosphate  (cytosol)

133. CDP-Diacylglycerol pyrophostatase (n-C16:1) (CDAPPA161), EC 3.6.1.26
   CDP-1,2-dihexadec-9-enoylglycerol + H2O -> CMP + 2 H+ + 1,2-dihexadec-9-enoyl-sn-glycerol 3-phosphate  (cytosol)

134. CDP-diacylglycerol synthetase (n-C16:1) (DASYN161), EC 2.7.7.41
   CTP + H+ + 1,2-dihexadec-9-enoyl-sn-glycerol 3-phosphate -> CDP-1,2-dihexadec-9-enoylglycerol + Diphosphate  (cytosol)

135. Phosphatidate phosphatase (n-C16:1) (PAPA161)
   H2O + 1,2-dihexadec-9-enoyl-sn-glycerol 3-phosphate -> 1,2-Diacyl-sn-glycerol (dihexadec-9-enoyl, n-C16:1) + Phosphate  (cytosol)

136. Diacylglycerol kinase (n-C16:1) (DAGK161)
   1,2-Diacyl-sn-glycerol (dihexadec-9-enoyl, n-C16:1) + ATP -> ADP + H+ + 1,2-dihexadec-9-enoyl-sn-glycerol 3-phosphate  (cytosol)

137. CDP-Diacylglycerol pyrophostatase (n-C18:1) (CDAPPA181), EC 3.6.1.26
   CDP-1,2-dioctadec-11-enoylglycerol + H2O -> CMP + 2 H+ + 1,2-dioctadec-11-enoyl-sn-glycerol 3-phosphate  (cytosol)

138. CDP-diacylglycerol synthetase (n-C18:1) (DASYN181), EC 2.7.7.41
   CTP + H+ + 1,2-dioctadec-11-enoyl-sn-glycerol 3-phosphate -> CDP-1,2-dioctadec-11-enoylglycerol + Diphosphate  (cytosol)

139. Phosphatidate phosphatase (n-C18:1) (PAPA181)
   H2O + 1,2-dioctadec-11-enoyl-sn-glycerol 3-phosphate -> 1,2-Diacyl-sn-glycerol (dioctadec-11-enoyl, n-C18:1) + Phosphate  (cytosol)

140. Diacylglycerol kinase (n-C18:1) (DAGK181)
   1,2-Diacyl-sn-glycerol (dioctadec-11-enoyl, n-C18:1) + ATP -> ADP + H+ + 1,2-dioctadec-11-enoyl-sn-glycerol 3-phosphate  (cytosol)

141. CDAPPA190
   Cdp diacylglycerol (C19:0, C19:0) + H2O -> CMP + 2 H+ + 1,2-sn-glycerol 3-phosphate  (cytosol)

142. DASYN190190
   CTP + H+ + 1,2-sn-glycerol 3-phosphate -> Cdp diacylglycerol (C19:0, C19:0) + Diphosphate  (cytosol)

143. CDHG
   CTP + 1,2-dihexadecanoyl-sn-glycerol 3-phosphate <-> CDP-1,2-dihexadecanoylglycerol + Diphosphate + H+  (cytosol)

144. CHLD
   CDP-1,2-dihexadecanoylglycerol + H2O -> CMP + 1,2-dihexadecanoyl-sn-glycerol 3-phosphate  (cytosol)

145. COHG
   CTP + 1,2-Diacyl-sn-glycerol dioctadecanoyl <-> CDP-1,2-dioctadecanoylglycerol + Diphosphate  (cytosol)

146. COLD
   CDP-1,2-dioctadecanoylglycerol + H2O -> CMP + 1,2-Diacyl-sn-glycerol dioctadecanoyl + H+  (cytosol)

147. CTHG
   CTP + 1,2-ditetradecanoyl-sn-glycerol 3-phosphate <-> CDP-1,2-ditetradecanoylglycerol + Diphosphate  (cytosol)

148. CTLD
   CDP-1,2-ditetradecanoylglycerol + H2O -> CMP + 1,2-ditetradecanoyl-sn-glycerol 3-phosphate + H+  (cytosol)